AGORA2 Salmonella enterica subsp enterica serovar Enteritidis str 543463 40 18: Lysine metabolism
Organism: Salmonella enterica subsp enterica serovar Enteritidis str 543463 40 18
15 reactions and 12 genes.

- L-Aspartate 4-semialdehyde + Pyruvate ⇌ 4-hydroxy-tetrahydrodipicolinate + H2O + H+ in the cytosol. 4-hydroxy-tetrahydrodipicolinate synthase, encoded by 984216.3.996.peg.
- 4-hydroxy-tetrahydrodipicolinate + H+ + NADH ⇌ H2O + NAD+ + 2,3,4,5-Tetrahydrodipicolinate in the cytosol. 4-hydroxy-tetrahydrodipicolinate reductase, encoded by 984216.3.3616.peg.
- H2O + Succinyl-CoA + 2,3,4,5-Tetrahydrodipicolinate → CoA + N-Succinyl-2-L-amino-6-oxoheptanedioate in the cytosol. tetrahydrodipicolinate succinylase (EC 2.3.1.117), encoded by 984216.3.3449.peg.
- 2-Oxoglutarate + N-Succinyl-LL-2,6-diaminoheptanedioate ⇌ L-glutamate + N-Succinyl-2-L-amino-6-oxoheptanedioate in the cytosol. succinyldiaminopimelate transaminase (EC 2.6.1.17), encoded by 984216.3.1358_8.peg.
- 5-Aminopentanoate + 2-Oxoglutarate ⇌ L-glutamate + 5-Oxopentanoate in the cytosol. 5-aminopentanoate:2-oxoglutarate aminotransferase (EC 2.6.1.48), no gene assigned.
- H2O + NAD+ + 5-Oxopentanoate ⇌ Glutarate + 2 H+ + NADH in the cytosol. glutarate-semialdehyde:NAD+ oxidoreductase (EC 1.2.1.20), no gene assigned.
- ATP + CoA + Glutarate → ADP + glutaryl-CoA(5-) + phosphate in the cytosol. glutaryl-CoA synthetase (EC 6.2.1.6), no gene assigned.
- H2O + N6-Acetyl-LL-2,6-diaminoheptanedioate ⇌ LL-2,6-Diaminoheptanedioate + Acetate in the cytosol. N-acetyl-L,L-diaminopimelate deacetylase (EC 3.5.1.47), encoded by 984216.3.946_17.peg.
- LL-2,6-Diaminoheptanedioate ⇌ meso-2,6-Diaminoheptanedioate in the cytosol. diaminopimelate epimerase (EC 5.1.1.7), encoded by SEEE4018_RS29135.
- meso-2,6-Diaminoheptanedioate + H+ → CO2 + L-lysine in the cytosol. diaminopimelate decarboxylase (EC 4.1.1.20), encoded by 984216.3.360_21.peg or 984216.3.636_21.peg.
- L-lysine ⇌ (3S)-3,6-Diaminohexanoate in the cytosol. Lysine 2,3-aminomutase (EC 5.4.3.2), encoded by SEEE4018_RS30000.
- H+ + L-lysine → 1,5-Diaminopentane + CO2 in the cytosol. lysine decarboxylase (EC 4.1.1.18), encoded by SEEE4018_RS29715 or SEEE4018_RS40460.
- 1,5-Diaminopentane + 2-Oxoglutarate → L-glutamate + H2O + H+ + Piperideine in the cytosol. Cadaverine aminotranferase, no gene assigned.
- 2 H2O + NAD+ + Piperideine → 5-Aminopentanoate + H+ + NADH in the cytosol. Piperideine dehydrogenase (EC 1.5.1), no gene assigned.
- H2O + N-Succinyl-LL-2,6-diaminoheptanedioate → LL-2,6-Diaminoheptanedioate + Succinate in the cytosol. succinyl-diaminopimelate desuccinylase (EC 3.5.1.18), encoded by 984216.3.990.peg.

Genes: 984216.3.3616.peg, 984216.3.996.peg, 984216.3.946_17.peg, 984216.3.360_21.peg, 984216.3.636_21.peg, SEEE4018_RS29135, SEEE4018_RS30000, SEEE4018_RS29715, SEEE4018_RS40460, 984216.3.990.peg, 984216.3.1358_8.peg, 984216.3.3449.peg